Glycerophospholipid metabolism in Stenotrophomonas maltophilia RR 10 (part 2 of 2)
Subsystem of AGORA2 Stenotrophomonas maltophilia RR 10, a genome-scale metabolic model of Stenotrophomonas maltophilia RR 10, version 2.01. It holds 195 reactions and 63 genes.

reaction | equation | compartment | EC | gene rule | PMID
anteisoheptadecanoyl-CDPdiacylglycerol-serine O-phosphatidyltransferase | CDP-1,2-dianteisoheptadecanoylglycerol (14-methyl-hexadecanoyl, anteiso-C17) + L-serine => CMP + H+ + Phosphatidylserine (14-methyl-hexadecanoyl, anteiso-C17) | cytosol | 2.7.8.8 | WP_019338201.1 or STMAL_RS0115550 | -
anteisoheptadecanoyl-phosphatidylserine decarboxylase | H+ + Phosphatidylserine (14-methyl-hexadecanoyl, anteiso-C17) => CO2 + Phosphatidylethanolamine (14-methyl-hexadecanoyl, anteiso-C17) | cytosol | 4.1.1.65 | WP_019336666.1_A or STMAL_RS0103120 or WP_019336666.1_B or STMAL_RS0106670 | -
isotetradecanoyl-glycerol-3-phosphate O-acyltransferase | Glycerol 3-phosphate + H+ + fa1coa,Iso-C14:0 CoA Isotetradecanoyl-CoA => 1-isotetradecanoyl-sn-glycerol 3-phosphate (12-methyl-tridecanoyl, iso-C14) + CoA | cytosol | 2.3.1.15 | STMAL_RS0103165 | -
isotetradecanoyl-1-acylglycerol-3-phosphate O-acyltransferase | 1-isotetradecanoyl-sn-glycerol 3-phosphate (12-methyl-tridecanoyl, iso-C14) + fa1coa,Iso-C14:0 CoA Isotetradecanoyl-CoA => CoA + H+ + 1,2-diisotetradecanoyl-sn-glycerol 3-phosphate (12-methyl-tridecanoyl, iso-C14) | cytosol | 2.3.1.51 | WP_010481067.1 or WP_010482327.1 or WP_019337597.1 or STMAL_RS0121845 | -
isotetradecanoyl-phosphatidate cytidylyltransferase | CTP + H+ + 1,2-diisotetradecanoyl-sn-glycerol 3-phosphate (12-methyl-tridecanoyl, iso-C14) => CDP-1,2-diisotetradecanoylglycerol (12-methyl-tridecanoyl, iso-C14) + Diphosphate | cytosol | 2.7.7.41 | STMAL_RS0117835 or STMAL_RS0121840 or WP_010486331.1 or WP_010481069.1 | -
isotetradecanoyl-CDPdiacylglycerolsn-glycerol-3-phosphate 3-phosphatidyltransferase | CDP-1,2-diisotetradecanoylglycerol (12-methyl-tridecanoyl, iso-C14) + Glycerol 3-phosphate => CMP + H+ + Phosphatidylglycerophosphate (12-methyltridecanoyl, iso-C14) | cytosol | 2.7.8.5 | STMAL_RS0121865 or WP_010486073.1 or STMAL_RS0107570 | -
isotetradecanoyl-Phosphatidylglycerophosphate phosphohydrolase | H2O + Phosphatidylglycerophosphate (12-methyltridecanoyl, iso-C14) => Phosphatidylglycerol (12-methyltridecanoyl, iso-C14) + phosphate | cytosol | 3.1.3.27 | STMAL_RS0100925 or STMAL_RS0106435 | -
isotetradecanoyl-CDPdiacylglycerol-serine O-phosphatidyltransferase | CDP-1,2-diisotetradecanoylglycerol (12-methyl-tridecanoyl, iso-C14) + L-serine => CMP + H+ + Phosphatidylserine (12-methyl-tridecanoyl, iso-C14) | cytosol | 2.7.8.8 | WP_019338201.1 or STMAL_RS0115550 | -
isotetradecanoyl-phosphatidylserine decarboxylase | H+ + Phosphatidylserine (12-methyl-tridecanoyl, iso-C14) => CO2 + Phosphatidylethanolamine (12-methyl-tridecanoyl, iso-C14) | cytosol | 4.1.1.65 | STMAL_RS0103120 or WP_019336666.1_B or STMAL_RS0106670 or WP_019336666.1_A | -
isopentadecanoyl-glycerol-3-phosphate O-acyltransferase | Glycerol 3-phosphate + H+ + fa3coa,Iso-C15:0 CoA Isopentadecanoyl-CoA => 1-isopentadecanoyl-sn-glycerol 3-phosphate (13-methyl-tetradecanoyl, iso-C15) + CoA | cytosol | 2.3.1.15 | STMAL_RS0103165 | -
isopentadecanoyl-1-acylglycerol-3-phosphate O-acyltransferase | 1-isopentadecanoyl-sn-glycerol 3-phosphate (13-methyl-tetradecanoyl, iso-C15) + fa3coa,Iso-C15:0 CoA Isopentadecanoyl-CoA => CoA + H+ + 1,2-diisopentadecanoyl-sn-glycerol 3-phosphate (13-methyl-tetradecanoyl, iso-C15) | cytosol | 2.3.1.51 | WP_019337597.1 or STMAL_RS0121845 or WP_010482327.1 or WP_010481067.1 | -
isopentadecanoyl-phosphatidate cytidylyltransferase | CTP + H+ + 1,2-diisopentadecanoyl-sn-glycerol 3-phosphate (13-methyl-tetradecanoyl, iso-C15) => CDP-1,2-diisopentadecanoylglycerol (13-methyl-tetradecanoyl, iso-C15) + Diphosphate | cytosol | 2.7.7.41 | WP_010481069.1 or WP_010486331.1 or STMAL_RS0117835 or STMAL_RS0121840 | -
isopentadecanoyl-CDPdiacylglycerolsn-glycerol-3-phosphate 3-phosphatidyltransferase | CDP-1,2-diisopentadecanoylglycerol (13-methyl-tetradecanoyl, iso-C15) + Glycerol 3-phosphate => CMP + H+ + Phosphatidylglycerophosphate (13-methyltetradecanoyl, iso-C15) | cytosol | 2.7.8.5 | STMAL_RS0121865 or WP_010486073.1 or STMAL_RS0107570 | -
isopentadecanoyl-Phosphatidylglycerophosphate phosphohydrolase | H2O + Phosphatidylglycerophosphate (13-methyltetradecanoyl, iso-C15) => Phosphatidylglycerol (13-methyltetradecanoyl, iso-C15) + phosphate | cytosol | 3.1.3.27 | STMAL_RS0106435 or STMAL_RS0100925 | -
isopentadecanoyl-CDPdiacylglycerol-serine O-phosphatidyltransferase | CDP-1,2-diisopentadecanoylglycerol (13-methyl-tetradecanoyl, iso-C15) + L-serine => CMP + H+ + Phosphatidylserine (13-methyl-tetradecanoyl, iso-C15) | cytosol | 2.7.8.8 | WP_019338201.1 or STMAL_RS0115550 | -
isopentadecanoyl-phosphatidylserine decarboxylase | H+ + Phosphatidylserine (13-methyl-tetradecanoyl, iso-C15) => CO2 + Phosphatidylethanolamine (13-methyl-tetradecanoyl, iso-C15) | cytosol | 4.1.1.65 | WP_019336666.1_A or STMAL_RS0106670 or STMAL_RS0103120 or WP_019336666.1_B | -
isohexadecanoyl-glycerol-3-phosphate O-acyltransferase | Glycerol 3-phosphate + H+ + fa6coa,Iso-C16:0 CoA Isohexadecanoyl-CoA => 1-isohexadecanoyl-sn-glycerol 3-phosphate (14-methyl-pentadecanoyl, iso-C16) + CoA | cytosol | 2.3.1.15 | STMAL_RS0103165 | -
isohexadecanoyl-1-acylglycerol-3-phosphate O-acyltransferase | 1-isohexadecanoyl-sn-glycerol 3-phosphate (14-methyl-pentadecanoyl, iso-C16) + fa6coa,Iso-C16:0 CoA Isohexadecanoyl-CoA => CoA + H+ + 1,2-diisohexadecanoyl-sn-glycerol 3-phosphate (14-methyl-pentadecanoyl, iso-C16) | cytosol | 2.3.1.51 | WP_010482327.1 or WP_010481067.1 or STMAL_RS0121845 or WP_019337597.1 | -
isohexadecanoyl-phosphatidate cytidylyltransferase | CTP + H+ + 1,2-diisohexadecanoyl-sn-glycerol 3-phosphate (14-methyl-pentadecanoyl, iso-C16) => CDP-1,2-diisohexadecanoylglycerol (14-methyl-pentadecanoyl, iso-C16) + Diphosphate | cytosol | 2.7.7.41 | WP_010486331.1 or WP_010481069.1 or STMAL_RS0117835 or STMAL_RS0121840 | -
isohexadecanoyl-CDPdiacylglycerolsn-glycerol-3-phosphate 3-phosphatidyltransferase | CDP-1,2-diisohexadecanoylglycerol (14-methyl-pentadecanoyl, iso-C16) + Glycerol 3-phosphate => CMP + H+ + Phosphatidylglycerophosphate (14-methylpentadecanoyl, iso-C16) | cytosol | 2.7.8.5 | STMAL_RS0121865 or STMAL_RS0107570 or WP_010486073.1 | -
isohexadecanoyl-Phosphatidylglycerophosphate phosphohydrolase | H2O + Phosphatidylglycerophosphate (14-methylpentadecanoyl, iso-C16) => Phosphatidylglycerol (14-methylpentadecanoyl, iso-C16) + phosphate | cytosol | 3.1.3.27 | STMAL_RS0100925 or STMAL_RS0106435 | -
isohexadecanoyl-CDPdiacylglycerol-serine O-phosphatidyltransferase | CDP-1,2-diisohexadecanoylglycerol (14-methyl-pentadecanoyl, iso-C16) + L-serine => CMP + H+ + Phosphatidylserine (14-methyl-pentadecanoyl, iso-C16) | cytosol | 2.7.8.8 | STMAL_RS0115550 or WP_019338201.1 | -
isohexadecanoyl-phosphatidylserine decarboxylase | H+ + Phosphatidylserine (14-methyl-pentadecanoyl, iso-C16) => CO2 + Phosphatidylethanolamine (14-methyl-pentadecanoyl, iso-C16) | cytosol | 4.1.1.65 | STMAL_RS0106670 or STMAL_RS0103120 or WP_019336666.1_B or WP_019336666.1_A | -
isoheptadecanoyl-glycerol-3-phosphate O-acyltransferase | Glycerol 3-phosphate + fa11coa, Iso-C17:0 CoA Isoheptadecanoyl-CoA => 1-isoheptadecanoyl-sn-glycerol 3-phosphate (15-methyl-hexadecanoyl, iso-C17) + CoA | cytosol | 2.3.1.15 | STMAL_RS0103165 | -
isoheptadecanoyl-1-acylglycerol-3-phosphate O-acyltransferase | 1-isoheptadecanoyl-sn-glycerol 3-phosphate (15-methyl-hexadecanoyl, iso-C17) + fa11coa, Iso-C17:0 CoA Isoheptadecanoyl-CoA => CoA + 1,2-diisoheptadecanoyl-sn-glycerol 3-phosphate (15-methyl-hexadecanoyl, iso-C17) | cytosol | 2.3.1.51 | WP_010481067.1 or WP_010482327.1 or STMAL_RS0121845 or WP_019337597.1 | -
isoheptadecanoyl-phosphatidate cytidylyltransferase | CTP + H+ + 1,2-diisoheptadecanoyl-sn-glycerol 3-phosphate (15-methyl-hexadecanoyl, iso-C17) => CDP-1,2-diisoheptadecanoylglycerol (15-methyl-hexadecanoyl, iso-C17) + Diphosphate | cytosol | 2.7.7.41 | STMAL_RS0121840 or STMAL_RS0117835 or WP_010486331.1 or WP_010481069.1 | -
isoheptadecanoyl-CDPdiacylglycerolsn-glycerol-3-phosphate 3-phosphatidyltransferase | CDP-1,2-diisoheptadecanoylglycerol (15-methyl-hexadecanoyl, iso-C17) + Glycerol 3-phosphate => CMP + H+ + Phosphatidylglycerophosphate (15-methyl-hexadecanoyl, iso-C17) | cytosol | 2.7.8.5 | STMAL_RS0121865 or STMAL_RS0107570 or WP_010486073.1 | -
isoheptadecanoyl-Phosphatidylglycerophosphate phosphohydrolase | H2O + Phosphatidylglycerophosphate (15-methyl-hexadecanoyl, iso-C17) => Phosphatidylglycerol (15-methyl-hexadecanoyl, iso-C17) + phosphate | cytosol | 3.1.3.27 | STMAL_RS0106435 or STMAL_RS0100925 | -
isoheptadecanoyl-CDPdiacylglycerol-serine O-phosphatidyltransferase | CDP-1,2-diisoheptadecanoylglycerol (15-methyl-hexadecanoyl, iso-C17) + L-serine => CMP + H+ + Phosphatidylserine (15-methyl-hexadecanoyl, iso-C17) | cytosol | 2.7.8.8 | WP_019338201.1 or STMAL_RS0115550 | -
isoheptadecanoyl-phosphatidylserine decarboxylase | H+ + Phosphatidylserine (15-methyl-hexadecanoyl, iso-C17) => CO2 + Phosphatidylethanolamine (15-methyl-hexadecanoyl, iso-C17) | cytosol | 4.1.1.65 | WP_019336666.1_A or WP_019336666.1_B or STMAL_RS0103120 or STMAL_RS0106670 | -
Glycerol-3-Phosphate Dehydrogenase (NAD) | Glycerol 3-phosphate + NAD+ <=> Dihydroxyacetone phosphate + H+ + NADH | cytosol | 1.1.1.94 | STMAL_RS0115620 or STMAL_RS0115620 | -
Alkaline Phosphatase | Dihydroxyacetone phosphate + H2O => glycerone + phosphate | cytosol | 3.1.3.1 | WP_019338293.1 or WP_019337768.1 or STMAL_RS0119020 or WP_019338618.1 or WP_029550909.1 or STMAL_RS0121755 or STMAL_RS0106815 | -
glycerol-3-phosphate dehydrogenase (NADP) | Glycerol 3-phosphate + NADP+ => Dihydroxyacetone phosphate + H+ + NADPH | cytosol | 1.1.1.94 | STMAL_RS0115620 or STMAL_RS0115620 | -
glycerol-3-phosphate dehydrogenase (ubiquinone-8) | Glycerol 3-phosphate + Ubiquinone-8 => Dihydroxyacetone phosphate + Ubiquinol-8 | cytosol | 1.1.99.5 | WP_010487166.1 or WP_019338864.1 | -
glycerol-3-phosphate dehydrogenase (menaquinone-8) | Glycerol 3-phosphate + Menaquinone 8 => Dihydroxyacetone phosphate + Menaquinol 8 | cytosol | 1.1.99.5 | STMAL_RS0121135 | -
glycerol-3-phosphate dehydrogenase (demethylmenaquinone-8) | 2-Demethylmenaquinone 8 + Glycerol 3-phosphate => 2-Demethylmenaquinol 8 + Dihydroxyacetone phosphate | cytosol | 1.1.99.5 | STMAL_RS0121135 | -
glycerol 3 phosphate dehydrogenase FAD irreversible | FAD + Glycerol 3-phosphate => Dihydroxyacetone phosphate + FADH2 | cytosol | - | STMAL_RS0121135 or (WP_010487166.1 or WP_019338864.1) | -
Phosphatidylserine syntase (n-C14:0) | CDP-1,2-ditetradecanoylglycerol + L-serine => CMP + H+ + phosphatidylserine (ditetradecanoyl, n-C14:0) | cytosol | 2.7.8.8 | WP_019338201.1 or STMAL_RS0115550 | -
Phosphatidylserine decarboxylase (n-C14:0) | H+ + phosphatidylserine (ditetradecanoyl, n-C14:0) => CO2 + phosphatidylethanolamine (ditetradecanoyl, n-C14:0) | cytosol | 4.1.1.65 | STMAL_RS0106670 or STMAL_RS0103120 or WP_019336666.1_B or WP_019336666.1_A | -
N-Acyl-L-amino-acid amidohydrolase | N-Acyl-L-amino acid + H2O <=> R total + H+ + L-2-Amino acid | cytosol | - | WP_019336951.1_B or WP_019336951.1_A or STMAL_RS0107040 | -
diacylglycerol kinase (n-C12:0) | 1,2-Diacyl-sn-glycerol (didodecanoyl, n-C12:0) + ATP => ADP + H+ + 1,2-didodecanoyl-sn-glycerol 3-phosphate | cytosol | 2.7.1.107 | STMAL_RS0112220 or WP_010485254.1 or STMAL_RS0114335 or WP_019336329.1 or WP_010481854.1 | -
diacylglycerol kinase (n-C14:0) | 1,2-Diacyl-sn-glycerol (ditetradecanoyl, n-C14:0) + ATP => ADP + H+ + 1,2-ditetradecanoyl-sn-glycerol 3-phosphate | cytosol | 2.7.1.107 | WP_010481854.1 or WP_019336329.1 or STMAL_RS0114335 or WP_010485254.1 or STMAL_RS0112220 | -
diacylglycerol kinase (n-C14:1) | 1,2-Diacyl-sn-glycerol (ditetradec-7-enoyl, n-C14:1) + ATP => ADP + H+ + 1,2-ditetradec-7-enoyl-sn-glycerol 3-phosphate | cytosol | 2.7.1.107 | WP_019336329.1 or WP_010481854.1 or WP_010485254.1 or STMAL_RS0112220 or STMAL_RS0114335 | -
diacylglycerol kinase (n-C16:0) | 1,2-Diacyl-sn-glycerol (dihexadecanoyl, n-C16:0) + ATP => ADP + H+ + 1,2-dihexadecanoyl-sn-glycerol 3-phosphate | cytosol | 2.7.1.107 | WP_019336329.1 or WP_010481854.1 or STMAL_RS0114335 or STMAL_RS0112220 or WP_010485254.1 | -
diacylglycerol kinase (n-C16:1) | 1,2-Diacyl-sn-glycerol (dihexadec-9-enoyl, n-C16:1) + ATP => ADP + H+ + 1,2-dihexadec-9-enoyl-sn-glycerol 3-phosphate | cytosol | 2.7.1.107 | STMAL_RS0114335 or WP_010485254.1 or STMAL_RS0112220 or WP_010481854.1 or WP_019336329.1 | -
diacylglycerol kinase (n-C18:0) | 1,2-Diacyl-sn-glycerol (dioctadecanoyl, n-C18:0) + ATP => ADP + H+ + 1,2-dioctadecanoyl-sn-glycerol 3-phosphate | cytosol | 2.7.1.107 | WP_019336329.1 or WP_010481854.1 or STMAL_RS0112220 or WP_010485254.1 or STMAL_RS0114335 | -
diacylglycerol kinase (n-C18:1) | 1,2-Diacyl-sn-glycerol (dioctadec-11-enoyl, n-C18:1) + ATP => ADP + H+ + 1,2-dioctadec-11-enoyl-sn-glycerol 3-phosphate | cytosol | 2.7.1.107 | STMAL_RS0114335 or WP_010485254.1 or STMAL_RS0112220 or WP_010481854.1 or WP_019336329.1 | -
Ethanolamine-Phosphate Cytidylyltransferase | (2-Aminoethyl)phosphonate + CTP + H+ => CMP-2-aminoethylphosphonate + Diphosphate | cytosol | 2.7.7.14 | STMAL_RS0119115 | -
Glycerophosphodiester Phosphodiesterase (Glycerophosphocholine) | sn-Glycero-3-phosphocholine + H2O => Choline + Glycerol 3-phosphate + H+ | cytosol | 3.1.4.2, 3.1.4.46 | WP_019336828.1 or STMAL_RS0104610 | -
Choline dehydrogenase (NADP) | Choline + NADP+ <=> betaine aldehyde + H+ + NADPH | cytosol | - | WP_019337251.1_B or WP_005419275.1 or WP_019338297.1 or WP_019337251.1_A or WP_019337852.1 or STMAL_RS0101580 or STMAL_RS0118445 | -
anteisoheptadecanoyl-Diacylglycerol kinase | 1,2-Dianteisoheptadecanoyl-sn-glycerol + ATP => ADP + H+ + 1,2-dianteisoheptadecanoyl-sn-glycerol 3-phosphate (14-methyl-hexadecanoyl, anteiso-C17) | cytosol | 2.7.1.107 | WP_019336329.1 or WP_010481854.1 or STMAL_RS0112220 or WP_010485254.1 or STMAL_RS0114335 | -
anteisopentadecanoyl-Diacylglycerol kinase | 1,2-Dianteisopentadecanoyl-sn-glycerol + ATP => ADP + H+ + 1,2-dianteisopentadecanoyl-sn-glycerol 3-phosphate (12-methyl-tetradecanoyl, anteiso-C15) | cytosol | 2.7.1.107 | WP_019336329.1 or WP_010481854.1 or WP_010485254.1 or STMAL_RS0112220 or STMAL_RS0114335 | -
isoheptadecanoyl-Diacylglycerol kinase | 1,2-Diisoheptadecanoyl-sn-glycerol + ATP => ADP + H+ + 1,2-diisoheptadecanoyl-sn-glycerol 3-phosphate (15-methyl-hexadecanoyl, iso-C17) | cytosol | 2.7.1.107 | WP_019336329.1 or WP_010481854.1 or WP_010485254.1 or STMAL_RS0112220 or STMAL_RS0114335 | -
isohexadecanoyl-Diacylglycerol kinase | 1,2-Diisohexadecanoyl-sn-glycerol + ATP => ADP + H+ + 1,2-diisohexadecanoyl-sn-glycerol 3-phosphate (14-methyl-pentadecanoyl, iso-C16) | cytosol | 2.7.1.107 | STMAL_RS0114335 or WP_010485254.1 or STMAL_RS0112220 or WP_019336329.1 or WP_010481854.1 | -
isopentadecanoyl-Diacylglycerol kinase | 1,2-Diisopentadecanoyl-sn-glycerol + ATP => ADP + H+ + 1,2-diisopentadecanoyl-sn-glycerol 3-phosphate (13-methyl-tetradecanoyl, iso-C15) | cytosol | 2.7.1.107 | WP_010485254.1 or STMAL_RS0112220 or STMAL_RS0114335 or WP_010481854.1 or WP_019336329.1 | -
isotetradecanoyl-Diacylglycerol kinase | 1,2-Diisotetradecanoyl-sn-glycerol + ATP => ADP + H+ + 1,2-diisotetradecanoyl-sn-glycerol 3-phosphate (12-methyl-tridecanoyl, iso-C14) | cytosol | 2.7.1.107 | WP_010481854.1 or WP_019336329.1 or STMAL_RS0114335 or STMAL_RS0112220 or WP_010485254.1 | -
Lysolecithin 2,3-acylmutase | 2-Acyl-Sn-Glycero-3-Phosphocholine <=> lysophosphatidylcholine | cytosol | - | STMAL_RS0103035 or WP_010483073.1 | -
Lysophospholipase L1 (2-acylglycerophosphoethanolamine, n-C12:0) | 1-Acyl-sn-glycero-3-phosphoethanolamine (n-C12:0) + H2O => laurate + sn-Glycero-3-phosphoethanolamine + H+ | cytosol | 3.1.1.5 | WP_019338543.1 | -
Glycerophosphodiester phosphodiesterase (Glycerophosphoethanolamine) | sn-Glycero-3-phosphoethanolamine + H2O => Ethanolamine + Glycerol 3-phosphate + H+ | cytosol | 3.1.4.46 | STMAL_RS0104610 or WP_019336828.1 | -
Lysophospholipase L1 (2-acylglycerophosphoethanolamine, n-C14:0) | 1-Acyl-sn-glycero-3-phosphoethanolamine (n-C14:0) + H2O => sn-Glycero-3-phosphoethanolamine + H+ + tetradecanoate (n-C14:0) | cytosol | 3.1.1.5 | WP_019338543.1 | -
Lysophospholipase L1 (2-acylglycerophosphoethanolamine, n-C14:1) | 1-Acyl-sn-glycero-3-phosphoethanolamine (n-C14:1) + H2O => sn-Glycero-3-phosphoethanolamine + H+ + tetradecenoate (n-C14:1) | cytosol | 3.1.1.5 | WP_019338543.1 | -
Lysophospholipase L1 (2-acylglycerophosphoethanolamine, n-C16:0) | 1-Acyl-sn-glycero-3-phosphoethanolamine (n-C16:0) + H2O => sn-Glycero-3-phosphoethanolamine + H+ + Hexadecanoate (n-C16:0) | cytosol | 3.1.1.5 | WP_019338543.1 | -
Lysophospholipase L1 (2-acylglycerophosphoethanolamine, n-C16:1) | 1-Acyl-sn-glycero-3-phosphoethanolamine (n-C16:1) + H2O => sn-Glycero-3-phosphoethanolamine + H+ + Hexadecenoate (n-C16:1) | cytosol | 3.1.1.5 | WP_019338543.1 | -
Lysophospholipase L1 (2-acylglycerophosphoethanolamine, n-C18:0) | 1-Acyl-sn-glycero-3-phosphoethanolamine (n-C18:0) + H2O => sn-Glycero-3-phosphoethanolamine + H+ + octadecanoate (n-C18:0) | cytosol | 3.1.1.5 | WP_019338543.1 | -
Lysophospholipase L1 (2-acylglycerophosphoethanolamine, n-C18:1) | 1-Acyl-sn-glycero-3-phosphoethanolamine (n-C18:1) + H2O => sn-Glycero-3-phosphoethanolamine + H+ + octadecenoate (n-C18:1) | cytosol | 3.1.1.5 | WP_019338543.1 | -
Lysophospholipase L1 (2-acylglycerophosphoglycerol, n-C12:0) | 1-Acyl-sn-glycero-3-phosphoglycerol (n-C12:0) + H2O => laurate + Glycerophosphoglycerol + H+ | cytosol | 3.1.1.5 | WP_019338543.1 | -
Glycerophosphodiester phosphodiesterase (Glycerophosphoglycerol) | Glycerophosphoglycerol + H2O => Glycerol 3-phosphate + Glycerol + H+ | cytosol | 3.1.4.46 | STMAL_RS0104610 or WP_019336828.1 | -
Lysophospholipase L1 (2-acylglycerophosphoglycerol, n-C14:0) | 1-Acyl-sn-glycero-3-phosphoglycerol (n-C14:0) + H2O => Glycerophosphoglycerol + H+ + tetradecanoate (n-C14:0) | cytosol | 3.1.1.5 | WP_019338543.1 | -
Lysophospholipase L1 (2-acylglycerophosphoglycerol, n-C14:1) | 1-Acyl-sn-glycero-3-phosphoglycerol (n-C14:1) + H2O => Glycerophosphoglycerol + H+ + tetradecenoate (n-C14:1) | cytosol | 3.1.1.5 | WP_019338543.1 | -
Lysophospholipase L1 (2-acylglycerophosphoglycerol, n-C16:0) | 1-Acyl-sn-glycero-3-phosphoglycerol (n-C16:0) + H2O => Glycerophosphoglycerol + H+ + Hexadecanoate (n-C16:0) | cytosol | 3.1.1.5 | WP_019338543.1 | -
Lysophospholipase L1 (2-acylglycerophosphoglycerol, n-C16:1) | 1-Acyl-sn-glycero-3-phosphoglycerol (n-C16:1) + H2O => Glycerophosphoglycerol + H+ + Hexadecenoate (n-C16:1) | cytosol | 3.1.1.5 | WP_019338543.1 | -
Lysophospholipase L1 (2-acylglycerophosphoglycerol, n-C18:0) | 1-Acyl-sn-glycero-3-phosphoglycerol (n-C18:0) + H2O => Glycerophosphoglycerol + H+ + octadecanoate (n-C18:0) | cytosol | 3.1.1.5 | WP_019338543.1 | -
Lysophospholipase L1 (2-acylglycerophosphoglycerol, n-C18:1) | 1-Acyl-sn-glycero-3-phosphoglycerol (n-C18:1) + H2O => Glycerophosphoglycerol + H+ + octadecenoate (n-C18:1) | cytosol | 3.1.1.5 | WP_019338543.1 | -
Lysophospholipase L2 (2-acylglycerophosphotidate, n-C12:0) | 2-dodecanoyl-sn-glycerol 3-phosphate + H2O => laurate + Glycerol 3-phosphate + 2 H+ | cytosol | 3.1.1.5 | WP_019338543.1 | -
Lysophospholipase L2 (2-acylglycerophosphotidate, n-C14:0) | 2-tetradecanoyl-sn-glycerol 3-phosphate + H2O => Glycerol 3-phosphate + 2 H+ + tetradecanoate (n-C14:0) | cytosol | 3.1.1.5 | WP_019338543.1 | -
Lysophospholipase L2 (2-acylglycerophosphotidate, n-C14:1) | 2-tetradec-7-enoyl-sn-glycerol 3-phosphate + H2O => Glycerol 3-phosphate + 2 H+ + tetradecenoate (n-C14:1) | cytosol | 3.1.1.5 | WP_019338543.1 | -
Lysophospholipase L2 (2-acylglycerophosphotidate, n-C16:0) | 2-hexadecanoyl-sn-glycerol 3-phosphate + H2O => Glycerol 3-phosphate + 2 H+ + Hexadecanoate (n-C16:0) | cytosol | 3.1.1.5 | WP_019338543.1 | -
Lysophospholipase L2 (2-acylglycerophosphotidate, n-C16:1) | 2-hexadec-9-enoyl-sn-glycerol 3-phosphate + H2O => Glycerol 3-phosphate + 2 H+ + Hexadecenoate (n-C16:1) | cytosol | 3.1.1.5 | WP_019338543.1 | -
Lysophospholipase L2 (2-acylglycerophosphotidate, n-C18:0) | 2-octadecanoyl-sn-glycerol 3-phosphate + H2O => Glycerol 3-phosphate + 2 H+ + octadecanoate (n-C18:0) | cytosol | 3.1.1.5 | WP_019338543.1 | -
Lysophospholipase L2 (2-acylglycerophosphotidate, n-C18:1) | 2-octadec-11-enoyl-sn-glycerol 3-phosphate + H2O => Glycerol 3-phosphate + 2 H+ + octadecenoate (n-C18:1) | cytosol | 3.1.1.5 | WP_019338543.1 | -
Lysophospholipase L2 (2-acylglycerophosphoethanolamine, n-C12:0) | 2-Acyl-sn-glycero-3-phosphoethanolamine (n-C12:0) + H2O => laurate + sn-Glycero-3-phosphoethanolamine + H+ | cytosol | 3.1.1.5 | WP_019338543.1 | -
Lysophospholipase L2 (2-acylglycerophosphoethanolamine, n-C14:0) | 2-Acyl-sn-glycero-3-phosphoethanolamine (n-C14:0) + H2O => sn-Glycero-3-phosphoethanolamine + H+ + tetradecanoate (n-C14:0) | cytosol | 3.1.1.5 | WP_019338543.1 | -
Lysophospholipase L2 (2-acylglycerophosphoethanolamine, n-C14:1) | 2-Acyl-sn-glycero-3-phosphoethanolamine (n-C14:1) + H2O => sn-Glycero-3-phosphoethanolamine + H+ + tetradecenoate (n-C14:1) | cytosol | 3.1.1.5 | WP_019338543.1 | -
Lysophospholipase L2 (2-acylglycerophosphoethanolamine, n-C16:0) | 2-Acyl-sn-glycero-3-phosphoethanolamine (n-C16:0) + H2O => sn-Glycero-3-phosphoethanolamine + H+ + Hexadecanoate (n-C16:0) | cytosol | 3.1.1.5 | WP_019338543.1 | -
Lysophospholipase L2 (2-acylglycerophosphoethanolamine, n-C16:1) | 2-Acyl-sn-glycero-3-phosphoethanolamine (n-C16:1) + H2O => sn-Glycero-3-phosphoethanolamine + H+ + Hexadecenoate (n-C16:1) | cytosol | 3.1.1.5 | WP_019338543.1 | -
Lysophospholipase L2 (2-acylglycerophosphoethanolamine, n-C18:0) | 2-Acyl-sn-glycero-3-phosphoethanolamine (n-C18:0) + H2O => sn-Glycero-3-phosphoethanolamine + H+ + octadecanoate (n-C18:0) | cytosol | 3.1.1.5 | WP_019338543.1 | -
Lysophospholipase L2 (2-acylglycerophosphoethanolamine, n-C18:1) | 2-Acyl-sn-glycero-3-phosphoethanolamine (n-C18:1) + H2O => sn-Glycero-3-phosphoethanolamine + H+ + octadecenoate (n-C18:1) | cytosol | 3.1.1.5 | WP_019338543.1 | -
Lysophospholipase L2 (2-acylglycerophosphoglycerol, n-C12:0) | 2-Acyl-sn-glycero-3-phosphoglycerol (n-C12:0) + H2O => laurate + Glycerophosphoglycerol + H+ | cytosol | 3.1.1.5 | WP_019338543.1 | -
Lysophospholipase L2 (2-acylglycerophosphoglycerol, n-C14:0) | 2-Acyl-sn-glycero-3-phosphoglycerol (n-C14:0) + H2O => Glycerophosphoglycerol + H+ + tetradecanoate (n-C14:0) | cytosol | 3.1.1.5 | WP_019338543.1 | -
Lysophospholipase L2 (2-acylglycerophosphoglycerol, n-C14:1) | 2-Acyl-sn-glycero-3-phosphoglycerol (n-C14:1) + H2O => Glycerophosphoglycerol + H+ + tetradecenoate (n-C14:1) | cytosol | 3.1.1.5 | WP_019338543.1 | -
Lysophospholipase L2 (2-acylglycerophosphoglycerol, n-C16:0) | 2-Acyl-sn-glycero-3-phosphoglycerol (n-C16:0) + H2O => Glycerophosphoglycerol + H+ + Hexadecanoate (n-C16:0) | cytosol | 3.1.1.5 | WP_019338543.1 | -
Lysophospholipase L2 (2-acylglycerophosphoglycerol, n-C16:1) | 2-Acyl-sn-glycero-3-phosphoglycerol (n-C16:1) + H2O => Glycerophosphoglycerol + H+ + Hexadecenoate (n-C16:1) | cytosol | 3.1.1.5 | WP_019338543.1 | -
Lysophospholipase L2 (2-acylglycerophosphoglycerol, n-C18:0) | 2-Acyl-sn-glycero-3-phosphoglycerol (n-C18:0) + H2O => Glycerophosphoglycerol + H+ + octadecanoate (n-C18:0) | cytosol | 3.1.1.5 | WP_019338543.1 | -
Lysophospholipase L2 (2-acylglycerophosphoglycerol, n-C18:1) | 2-Acyl-sn-glycero-3-phosphoglycerol (n-C18:1) + H2O => Glycerophosphoglycerol + H+ + octadecenoate (n-C18:1) | cytosol | 3.1.1.5 | WP_019338543.1 | -
CTP:N-methylethanolamine-phosphate cytidylyltransferase | N-methylethanolaminium phosphate(1-) + CTP + H+ <=> CDP-N-methylethanolamine + Diphosphate | cytosol | - | WP_019338192.1 or STMAL_RS0115390 | -
Phosphoethanolamine Cytidyltransferase | CTP + O-phosphonatoethanaminium(1-) + H+ => CDP-ethanolamine(1-) + Diphosphate | cytosol | 2.7.7.14 | STMAL_RS0119115 | -